One subsystem of Model Exported from COBRA Toolbox (emilpaulitz/PCM), a genome-scale metabolic model of an organism or community that the file does not name: 19 reactions and 44 genes.

reaction | equation | compartment | EC | gene rule | PMID
Phosphoglucomutase | beta-D-glucose 6-phosphate <=> Glucose 1-phosphate | chloroplast | 5.4.2.2 | Lj0g3v0298899.1 or Lj4g3v3099620.1 or Lj5g3v2029660.1 or Lj5g3v2029660.2 | -
alpha-D-glucose 1,6-phosphomutase | 2 H+, proton + Glucose 1-phosphate <=> D-Glucose 6-phosphate | chloroplast | 5.4.2.2 | Lj5g3v2029660.1 or Lj5g3v2029660.2 | -
D-glucose-6-phosphate aldose-ketose-isomerase | D-Glucose 6-phosphate <=> D-Fructose 6-phosphate | chloroplast | 5.3.1.9 | Lj0g3v0299609.1 or Lj1g3v1582530.1 | -
UDP-glucose:D-fructose-6-phosphate 2-alpha-D-glucosyltransferase | UDP-Glucose + D-Fructose 6-phosphate => Uridine diphosphate + H+, proton + Sucrose 6'-phosphate | chloroplast | 2.4.1.14 | Potri.018G124700 or Potri.018G025100 or Potri.006G064300 or Potri.017G057800 or Potri.013G095500 or Potri.001G317600 | -
G1P adenylyltransferase | Adenosine 5-triphosphate + H+, proton + Glucose 1-phosphate => Diphosphate, Pyrophosphate + ADP-Glucose | chloroplast | 2.7.7.27 | (At1g05610 and Lj1g3v2126130.1) or (At1g05610 and At2g21590) or (At1g05610 and At4g39210) or (At1g05610 and At5g19220) or (Lj1g3v2126130.1 and (Lj0g3v0050689.1 or Lj2g3v3337310.1)) or (At2g21590 and (Lj0g3v0050689.1 or Lj2g3v3337310.1)) or (At4g39210 and (Lj0g3v0050689.1 or Lj2g3v3337310.1)) or (At5g19220 and (Lj0g3v0050689.1 or Lj2g3v3337310.1)) | -
starch synthase | H2O, water + ADP-Glucose => Adenosine 5-diphosphate + H+, proton + Starch, X+1 glucose units | chloroplast | 2.4.1.21 | Lj1g3v2975950.1 or Lj2g3v1058180.1 or Lj4g3v0281070.1 or Lj6g3v1874670.1 | -
ATP:D-fructose 6-phosphotransferase | Adenosine 5-triphosphate + H+, proton + D-Fructose => Adenosine 5-diphosphate + D-Fructose 6-phosphate | chloroplast | 2.7.1.1, 2.7.1.4 | Lj0g3v0205639.3 | -
starch synthase | ADP-Glucose + Starch, X+1 glucose units => Adenosine 5-diphosphate + H+, proton + Starch, X+2 glucose units | chloroplast | 2.4.1.21 | Lj1g3v2975950.1 or Lj2g3v1058180.1 or Lj4g3v0281070.1 or Lj6g3v1874670.1 | -
starch synthase | ADP-Glucose + Starch, X+2 glucose units => Adenosine 5-diphosphate + H+, proton + Starch, X+3 glucose units | chloroplast | 2.4.1.21 | Lj1g3v2975950.1 or Lj2g3v1058180.1 or Lj4g3v0281070.1 or Lj6g3v1874670.1 | -
amylase | H2O, water + Starch, X+3 glucose units => Maltose + Starch, X+1 glucose units | chloroplast | 3.2.1.1, 3.2.1.2 | (At1g69830 and At2g32290) or (At1g69830 and At3g23920) or (At1g69830 and At4g00490) or (At1g69830 and At4g15210) or (At1g69830 and At4g17090) or (At1g69830 and At5g18670) | -
disproportionating enzyme | Maltose + Starch, X+1 glucose units => Glucose + Starch, X+2 glucose units | chloroplast | 2.4.1.25 | Lj1g3v1218940.1 or Lj1g3v1218940.2 | -
disproportionating enzyme | Maltose + Starch, X+2 glucose units => Glucose + Starch, X+3 glucose units | chloroplast | 2.4.1.25 | Lj1g3v1218940.1 or Lj1g3v1218940.2 | -
disproportionating enzyme | 2 Starch, X+3 glucose units => Glucose + Starch, X+5 glucose units | chloroplast | 2.4.1.25 | Lj1g3v1218940.1 or Lj1g3v1218940.2 | -
amylase | H2O, water + Starch, X+5 glucose units => Maltose + Starch, X+3 glucose units | chloroplast | 3.2.1.1, 3.2.1.2 | (At1g69830 and At2g32290) or (At1g69830 and At3g23920) or (At1g69830 and At4g00490) or (At1g69830 and At4g15210) or (At1g69830 and At4g17090) or (At1g69830 and At5g18670) | -
1,4-alpha-D-Glucan:orthophosphate alpha-D-glucosyltransferase | Orthophosphate + Starch, X+3 glucose units <=> Glucose 1-phosphate + Starch, X+2 glucose units | chloroplast | 3.2.1.1, 2.4.1.1 | Lj0g3v0360239.1 or Lj2g3v1079510.1 or Lj2g3v1338900.1 or Lj6g3v2006830.1 | -
(starch) phosphorylase | Orthophosphate + Starch, X+2 glucose units => Glucose 1-phosphate + Starch, X+1 glucose units | chloroplast | 3.2.1.1, 2.4.1.1 | At1g69830 and At3g46970 | -
sucrose-6F-phosphate phosphohydrolase | H2O, water + Sucrose 6'-phosphate => Orthophosphate + 2 H+, proton + Sucrose | chloroplast | 3.1.3.24 | Potri.006G199800 or Potri.008G013300 or Potri.016G066100 | -
sucrose glucohydrolase | H2O, water + Sucrose => Glucose + D-Fructose | chloroplast | 3.2.1.10, 3.2.1.20, 3.2.1.26, 3.2.1.48 | Lj4g3v2253510.1 | -
sucrose 6-phosphate fructohydrolase | H2O, water + Sucrose 6-phosphate => D-Glucose 6-phosphate + D-Fructose | chloroplast | 3.2.1.26 | Lj4g3v2253510.1 or Lj4g3v2785740.1 or Lj4g3v2785740.2 | -

Genes: Lj0g3v0299609.1, Lj1g3v1582530.1, Lj5g3v2029660.1, Lj5g3v2029660.2, Lj0g3v0298899.1, Lj4g3v3099620.1, At1g05610, Lj1g3v2126130.1, At2g21590, At4g39210, At5g19220, Lj0g3v0050689.1, Lj2g3v3337310.1, Lj1g3v2975950.1, Lj2g3v1058180.1, Lj4g3v0281070.1, Lj6g3v1874670.1, At1g69830, At2g32290, At3g23920, At4g00490, At4g15210, At4g17090, At5g18670, Lj1g3v1218940.1, Lj1g3v1218940.2, At3g46970, Lj0g3v0360239.1, Lj2g3v1079510.1, Lj2g3v1338900.1, Lj6g3v2006830.1, Lj0g3v0205639.3, Lj4g3v2253510.1, Lj4g3v2785740.1, Lj4g3v2785740.2, Potri.006G199800, Potri.008G013300, Potri.016G066100, Potri.018G124700, Potri.018G025100, Potri.006G064300, Potri.017G057800, Potri.013G095500, Potri.001G317600

Subsystem: Starch and sucrose metabolism